Reactions with no subsystem in Riemerella anatipestifer (strain ATCC 11845 / DSM 15868 / JCM 9532 / NCTC 11014)
Subsystem of Path2Models BMID000000142724, a genome-scale metabolic model of Riemerella anatipestifer (strain ATCC 11845 / DSM 15868 / JCM 9532 / NCTC 11014). It holds 11 reactions and 20 genes.

- AH2 + fumarate(2-) ⇌ succinate(2-) + an oxidized electron acceptor in the intracellular. succinate:acceptor oxidoreductase (EC 1.3.99.1), encoded by RA0C_1021 or RA0C_1022 or RA0C_1023.
- H(+) + thioredoxin + trioxidosulfanidosulfate(1-) + O-acetyl-L-serine zwitterion ⇌ thioredoxin disulfide + acetate + L-cysteine zwitterion + HSO(3)(-) in the intracellular. O3-acetyl-L-serine:thiosulfate 2-amino-2-carboxyethyltransferase (reducing, L-cysteine-forming) (EC 2.5.1.47, 2.5.1.49, 4.2.99.8), encoded by RA0C_1924.
- citrate ⇌ acetate + oxaloacetate in the intracellular. citrate oxaloacetate-lyase (forming acetate from the pro-S carboxymethyl group of citrate) (EC 4.1.3.6), encoded by RA0C_1125.
- 2 H2O + formaldehyde ⇌ methanol + hydrogen peroxide in the intracellular. methanol:hydrogen-peroxide oxidoreductase (EC 1.11.1.21, 1.11.1.6, 1.11.1.7), encoded by RA0C_0243 or RA0C_1704 or RA0C_1659.
- isocitrate(3-) ⇌ citrate in the intracellular. citrate hydroxymutase (EC 4.2.1.3), encoded by RA0C_2093.
- CoA + pyruvate + NAD(+) ⇌ NADH(2-) + CO(2) + acetyl-CoA(4-) in the intracellular. pyruvate:NAD+ 2-oxidoreductase (CoA-acetylating) (EC 1.2.1.-, 1.2.1.51, 1.2.4.1, 1.8.1.4, 2.3.1.12), encoded by RA0C_0698 or RA0C_0822 or RA0C_0901 or RA0C_2036 or RA0C_2037.
- acetyl-CoA(4-) + Carboxybiotin-carboxyl-carrier protein ⇌ malonyl-CoA(5-) + Holo-[carboxylase] in the intracellular. Acetyl-CoA:carbon-dioxide ligase (ADP-forming) (EC 6.4.1.2), encoded by RA0C_1090 or RA0C_1176 or RA0C_1260 or RA0C_1261.
- ATP + bicarbonate + Holo-[carboxylase] ⇌ Carboxybiotin-carboxyl-carrier protein + ADP + phosphate in the intracellular. biotin-carboxyl-carrier-protein:carbon-dioxide ligase (ADP-forming) (EC 6.3.4.14), encoded by RA0C_1260 or RA0C_1090 or RA0C_1176 or RA0C_1261.
- CoA + 2-oxoglutarate + NAD(+) ⇌ NADH(2-) + CO(2) + succinyl-CoA(5-) in the intracellular. 2-Oxoglutarate dehydrogenase complex (EC 1.2.1.52, 1.2.4.2, 1.8.1.4, 2.3.1.61), encoded by RA0C_0629 or RA0C_0630 or RA0C_0698 or RA0C_0901.
- 2 H(+) + 2-oxoglutarate + Enzyme N6-(lipoyl)lysine ⇌ CO(2) + [Dihydrolipoyllysine-residue succinyltransferase] S-succinyldihydrolipoyllysine in the intracellular. 2-oxoglutarate:[dihydrolipoyllysine-residue succinyltransferase]-lipoyllysine 2-oxidoreductase (decarboxylating, acceptor-succinylating) (EC 1.2.4.2), encoded by RA0C_0629 or RA0C_0630 or RA0C_0698 or RA0C_0901.
- glycine + L-tyrosine zwitterion + L-aspartate(1-) + L-lysinium(1+) + L-threonine zwitterion + L-isoleucine zwitterion + L-leucine zwitterion + L-valine zwitterion + L-argininium(1+) + L-asparagine zwitterion + glutamate(1-) + L-glutamine zwitterion + L-proline + L-histidine zwitterion + L-alanine zwitterion + L-serine + L-cysteine zwitterion + L-methionine zwitterion + L-phenylalanine + L-tryptophan zwitterion + AMP + GMP(3-) + CMP + UMP(2-) + dAMP + dGMP(2-) + dCMP(2-) + dTMP + glycogen + ATP → ADP + phosphate + biomass in the biomass. BIOMASS_REACTION, no gene assigned.

Genes: RA0C_1021, RA0C_1022, RA0C_1023, RA0C_1260, RA0C_1090, RA0C_1176, RA0C_1261, RA0C_1924, RA0C_0243, RA0C_1704, RA0C_1659, RA0C_2093, RA0C_0698, RA0C_0822, RA0C_0901, RA0C_2036, RA0C_2037, RA0C_0629, RA0C_0630, RA0C_1125